784613.4 (emmamglass/ProbioticsAndWomensHealth): Pyrimidine metabolism
Organism: Lactobacillus delbrueckii subsp. bulgaricus PB2003/044-T3-4
53 reactions and 39 genes.
The model file names no subsystems; reactions are grouped by the subsystem or pathway that their identifiers have in BiGG, VMH, KEGG or MetaCyc, so a group may be only a fragment of its pathway.
Identifiers like lde:LDBND_0916 are KEGG genes, often of other species, which seem to stand in for this genome's matching genes.

1. CARBPSYN-RXN (rxn38060_c), EC 6.3.5.5
   L-Glutamine + H2CO3 + H2O + 2 ATP => L-Glutamate + Carbamoylphosphate + 2 ADP + Phosphate + 2 H+  (cytosol)
   Genes: lde:LDBND_0916 or cmi:CMM_1782 or haxi:HAALTHF_04080n or bpb:bpr_I2540 or lde:LDBND_0917 or ldb:Ldb1070 or lde:LDBND_1006

2. ASPCARBTRANS-RXN (rxn35448_c), EC 2.1.3.2
   L-Aspartate + Carbamoylphosphate => Phosphate + H+ + N-Carbamoyl-L-aspartate  (cytosol)
   Genes: lde:LDBND_0932

3. Dihydroorotase (rxn35449_c), EC 3.5.2.3
   N-Carbamoyl-L-aspartate + H+ <=> S-Dihydroorotate + H2O  (cytosol)
   Genes: lde:LDBND_0933

4. Dihydroorotate Dehydrogenase (Ambiguous) (rxn38082_c), EC 1.3.3.1, 1.3.98.1
   O2 + S-Dihydroorotate => H2O2 + Orotate  (cytosol)
   Genes: lde:LDBND_1465

5. OPRT (rxn38243_c), EC 2.4.2.10
   PPi + H+ + Orotidylic acid <=> Orotate + PRPP  (cytosol)
   Genes: lde:LDBND_1468

6. UMP diphosphorylase (rxn29942_c), EC 2.4.2.9
   Uracil + PRPP => PPi + UMP + H+  (cytosol)
   Genes: ldb:Ldb0704 or lde:LDBND_1546

7. Ump Kinase (rxn32095_c), EC 2.7.4.14, 2.7.4.22, 2.7.4.4
   ATP + H+ + UMP <=> UDP + ADP  (cytosol)
   Genes: lde:LDBND_0772 or ldb:Ldb1343

8. Rxnqt-4150 (rxn31059_c), EC 3.1.3.5
   H2O + UMP => Phosphate + Uridine  (cytosol)
   Genes: lde:LDBND_1306 or bana:BARAN1_0251 or ibu:IB211_02953c or bck:BCO26_2186

9. Cytidine Deaminase (rxn33463_c), EC 3.5.4.5
   Cytidine + H2O + H+ <=> Uridine + NH3  (cytosol)
   Genes: lde:LDBND_1140 or sagp:V193_04415

10. ITP:uridine 5'-phosphotransferase (rxn00715_c), EC 2.7.1.48
   ITP + Uridine <=> H+ + IDP + UMP  (cytosol)
   Genes: lde:LDBND_0459 or lde:LDBND_0458

11. ITP:cytidine 5'-phosphotransferase (rxn00707_c), EC 2.7.1.48
   ITP + Cytidine <=> CMP + H+ + IDP  (cytosol)
   Genes: lde:LDBND_0459 or lde:LDBND_0458

12. dUTP:uridine 5'-phosphotransferase (rxn01679_c), EC 2.7.1.48
   Uridine + dUTP <=> H+ + UMP + dUDP  (cytosol)
   Genes: lde:LDBND_0459 or lde:LDBND_0458

13. dGTP:uridine 5'-phosphotransferase (rxn01370_c), EC 2.7.1.48
   dGTP + Uridine <=> H+ + UMP + dGDP  (cytosol)
   Genes: lde:LDBND_0459 or lde:LDBND_0458

14. GTP:uridine 5'-phosphotransferase (rxn38833_c), EC 2.7.1.48
   GTP + Uridine <=> GDP + H+ + UMP  (cytosol)
   Genes: lde:LDBND_0459 or lde:LDBND_0458

15. UTP:uridine 5'-phosphotransferase (rxn00712_c), EC 2.7.1.48
   UTP + Uridine <=> UDP + H+ + UMP  (cytosol)
   Genes: lde:LDBND_0459 or lde:LDBND_0458

16. dCTP:uridine 5'-phosphotransferase (rxn01674_c), EC 2.7.1.48
   Uridine + dCTP <=> H+ + UMP + dCDP  (cytosol)
   Genes: lde:LDBND_0459 or lde:LDBND_0458

17. dTTP:uridine 5'-phosphotransferase (rxn01516_c), EC 2.7.1.48
   Uridine + TTP <=> H+ + UMP + dTDP  (cytosol)
   Genes: lde:LDBND_0459 or lde:LDBND_0458

18. ATP:uridine 5'-phosphotransferase (rxn38831_c), EC 2.7.1.48
   ATP + Uridine <=> ADP + H+ + UMP  (cytosol)
   Genes: lde:LDBND_0459 or lde:LDBND_0458

19. dATP:uridine 5'-phosphotransferase (rxn01129_c), EC 2.7.1.48
   dATP + Uridine <=> H+ + UMP + dADP  (cytosol)
   Genes: lde:LDBND_0459 or lde:LDBND_0458

20. dATP:cytidine 5'-phosphotransferase (rxn01128_c), EC 2.7.1.48
   dATP + Cytidine <=> CMP + H+ + dADP  (cytosol)
   Genes: lde:LDBND_0459 or lde:LDBND_0458

21. Thymidylate Kinase (rxn33672_c), EC 2.7.4.12, 2.7.4.13, 2.7.4.9
   ATP + H+ + dTMP <=> dTDP + ADP  (cytosol)
   Genes: ldb:Ldb1631

22. dTTP:cytidine 5'-phosphotransferase (rxn01515_c), EC 2.7.1.48
   TTP + Cytidine <=> CMP + H+ + dTDP  (cytosol)
   Genes: lde:LDBND_0459 or lde:LDBND_0458

23. Cytidylate Kinase (rxn28376_c), EC 2.7.4.14, 2.7.4.25
   dCMP + ATP + H+ <=> dCDP + ADP  (cytosol)
   Genes: lde:LDBND_0772

24. dCTP:cytidine 5'-phosphotransferase (rxn01705_c), EC 2.7.1.48
   dCTP + Cytidine <=> CMP + H+ + dCDP  (cytosol)
   Genes: lde:LDBND_0459 or lde:LDBND_0458

25. dGTP:cytidine 5'-phosphotransferase (rxn01510_c), EC 2.7.1.48
   dGTP + Cytidine <=> CMP + H+ + dGDP  (cytosol)
   Genes: lde:LDBND_0459 or lde:LDBND_0458

26. ATP:dUMP phosphotransferase (rxn30447_c), EC 2.7.4.4, 2.7.4.9
   ATP + H+ + dUMP <=> dUDP + ADP  (cytosol)
   Genes: ldb:Ldb1631

27. dUTP:cytidine 5'-phosphotransferase (rxn01706_c), EC 2.7.1.48
   dUTP + Cytidine <=> CMP + H+ + dUDP  (cytosol)
   Genes: lde:LDBND_0459 or lde:LDBND_0458

28. CTP synthase (rxn33242_c), EC 6.3.4.2
   UTP + H2O + ATP + L-Glutamine => CTP + ADP + Phosphate + L-Glutamate + 2 H+  (cytosol)
   Genes: ldl:LBU_0284 or hhm:BN341_18130

29. 2'-Deoxyuridine 5'-Triphosphate:Oxydized-Thioredoxin 2'-Oxidoreductase (rxn05235_c), EC 1.17.4.2
   CTP + trdrd <=> dCTP + H2O + trdox  (cytosol)
   Genes: lde:LDBND_0069

30. Thioredoxin Reductase (Nadph) (rxn32758_c), EC 1.6.4.5, 1.8.1.9
   trdox + NADPH + H+ <=> trdrd + NADP  (cytosol)
   Genes: bprs:CK3_07190 or msal:DSM43276_02439 or kos:KORDIASMS9_00604 or lde:LDBND_0555

31. 2'-Deoxyuridine 5'-Triphosphate:Oxydized-Thioredoxin 2'-Oxidoreductase (rxn05236_c), EC 1.17.4.2
   UTP + trdrd <=> H2O + dUTP + trdox  (cytosol)
   Genes: lde:LDBND_0069

32. Dutp Pyrophosphatase (rxn32257_c), EC 3.6.1.19, 3.6.1.23
   dUTP + H2O => PPi + 2 H+ + dUMP  (cytosol)
   Genes: ldl:LBU_1471 or lde:LDBND_1508

33. 5,10-Methylenetetrahydrofolate:dUMP C-methyltransferase (rxn32556_c), EC 2.1.1.45
   5-10-Methylenetetrahydrofolate + dUMP => dTMP + Dihydrofolate  (cytosol)
   Genes: lde:LDBND_0724

34. 5'-nucleotidase (dTMP) (rxn29955_c), EC 3.1.3.35, 3.1.3.5
   H2O + dTMP => Thymidine + Phosphate  (cytosol)
   Genes: lde:LDBND_1306 or bana:BARAN1_0251 or ibu:IB211_02953c or bck:BCO26_2186

35. ATP:thymidine 5'-phosphotransferase (rxn01143_c), EC 2.7.1.21
   Thymidine + ATP <=> dTMP + ADP + H+  (cytosol)
   Genes: ldb:Ldb0700

36. 5'-Nucleotidase (Dump) (rxn29956_c), EC 3.1.3.5
   H2O + dUMP => Phosphate + Deoxyuridine  (cytosol)
   Genes: lde:LDBND_1306 or bana:BARAN1_0251 or ibu:IB211_02953c or bck:BCO26_2186

37. Deoxycytidine aminohydrolase (rxn01800_c), EC 3.5.4.14, 3.5.4.5
   Deoxycytidine + H2O + H+ <=> Deoxyuridine + NH3  (cytosol)
   Genes: lde:LDBND_1140 or sagp:V193_04415

38. ATP:deoxyuridine 5'-phosphotransferase (rxn01518_c), EC 2.7.1.21
   ATP + Deoxyuridine <=> ADP + H+ + dUMP  (cytosol)
   Genes: ldb:Ldb0700

39. Dcmp Aminohydrolase (rxn31917_c), EC 3.5.4.12
   H2O + H+ + dCMP <=> NH3 + dUMP  (cytosol)
   Genes: lbu:LBUL_0294

40. Utp:Ammonia Ligase (Adp-Forming) (rxn32058_c), EC 6.3.4.2
   ATP + NH3 + UTP => ADP + Phosphate + CTP + 2 H+  (cytosol)
   Genes: ldl:LBU_0284 or hhm:BN341_18130

41. Cytidylate Kinase (rxn27766_c), EC 2.7.4.14, 2.7.4.25
   CMP + ATP + H+ <=> CDP + ADP  (cytosol)
   Genes: lde:LDBND_0772

42. ODCase (rxn38244_c), EC 4.1.1.23
   Orotidylic acid + H+ => CO2 + UMP  (cytosol)
   Genes: lde:LDBND_1467

43. 5'-Nucleotidase (Dcmp) (rxn29952_c), EC 3.1.3.-, 3.1.3.5
   H2O + dCMP => Phosphate + Deoxycytidine  (cytosol)
   Genes: lde:LDBND_1306 or bana:BARAN1_0251 or ibu:IB211_02953c or bck:BCO26_2186

44. Cytidine-5'-Monophosphate Phosphohydrolase (rxn32982_c), EC 3.1.3.5, 3.1.3.91
   H2O + CMP => Phosphate + Cytidine  (cytosol)
   Genes: lde:LDBND_1306 or bana:BARAN1_0251 or ibu:IB211_02953c or bck:BCO26_2186

45. UTP:cytidine 5'-phosphotransferase (rxn00368_c), EC 2.7.1.48
   UTP + Cytidine <=> UDP + CMP + H+  (cytosol)
   Genes: lde:LDBND_0459 or lde:LDBND_0458

46. ATP:cytidine 5'-phosphotransferase (rxn00365_c), EC 2.7.1.-, 2.7.1.213, 2.7.1.48
   ATP + Cytidine <=> ADP + CMP + H+  (cytosol)
   Genes: lde:LDBND_0459 or lde:LDBND_0458

47. GTP:cytidine 5'-phosphotransferase (rxn00369_c), EC 2.7.1.-, 2.7.1.48
   GTP + Cytidine <=> GDP + CMP + H+  (cytosol)
   Genes: lde:LDBND_0459 or lde:LDBND_0458

48. 5-Methylcytosine aminohydrolase (rxn01025_c), EC 3.5.4.1
   5-Methylcytosine + H2O + H+ <=> Thymine + NH3  (cytosol)
   Genes: sfa:Sfla_2548

49. Cytosine aminohydrolase (rxn00717_c), EC 3.5.4.1
   Cytosine + H2O + H+ => NH3 + Uracil  (cytosol)
   Genes: sfa:Sfla_2548

50. 2',3'-Cyclic UMP 3'-nucleotidohydrolase (rxn19341_c), EC 3.1.4.16
   2',3'-Cyclic UMP + H2O <=> 3'-UMP + H+  (cytosol)
   Genes: lde:LDBND_0749

51. 3'-nucleotidase (3'-UMP) (rxn17767_c), EC 3.1.3.6
   H2O + 3'-UMP => Phosphate + Uridine  (cytosol)
   Genes: lde:LDBND_0749

52. 2',3'-Cyclic CMP 3'-nucleotidohydrolase (rxn19340_c), EC 3.1.4.16
   2',3'-Cyclic CMP + H2O <=> 3'-CMP + H+  (cytosol)
   Genes: lde:LDBND_0749

53. 3'-nucleotidase (3'-cMP) (rxn17766_c), EC 3.1.3.6
   H2O + 3'-CMP => Phosphate + Cytidine  (cytosol)
   Genes: lde:LDBND_0749

Genes: ldb:Ldb0704, lde:LDBND_1546, lde:LDBND_0916, cmi:CMM_1782, haxi:HAALTHF_04080n, bpb:bpr_I2540, lde:LDBND_0917, ldb:Ldb1070, lde:LDBND_1006, ldl:LBU_0284, hhm:BN341_18130, bprs:CK3_07190, msal:DSM43276_02439, kos:KORDIASMS9_00604, lde:LDBND_0555, lde:LDBND_0724, lde:LDBND_1140, sagp:V193_04415, ldb:Ldb1631, lde:LDBND_0772, ldb:Ldb1343, lde:LDBND_1467, ldl:LBU_1471, lde:LDBND_1508, lde:LDBND_0933, lde:LDBND_1306, bana:BARAN1_0251, ibu:IB211_02953c, bck:BCO26_2186, sfa:Sfla_2548, ldb:Ldb0700, lde:LDBND_0069, lde:LDBND_1468, lbu:LBUL_0294, lde:LDBND_0459, lde:LDBND_0458, lde:LDBND_0932, lde:LDBND_1465, lde:LDBND_0749